Fatty acid activation in Peptoniphilus coxii DNF00729
Subsystem of EMBL GEMs Peptoniphilus coxii DNF00729, a genome-scale metabolic model of Peptoniphilus coxii DNF00729. It holds 3 reactions and 1 gene.
The model file names no subsystems; reactions are grouped by the subsystem or pathway that their identifiers have in BiGG, VMH, KEGG or MetaCyc, so a group may be only a fragment of its pathway.

1. Fatty acid  CoA ligase  hexadecanoate (FACOAL160), EC 6.2.1.3
   ATP + Coenzyme A + Hexadecanoate (n-C16:0) -> AMP + Palmitoyl-CoA (n-C16:0CoA) + Diphosphate  (cytosol)
   Genes: WP_083508458.1

2. Fatty acid  CoA ligase  hexadecenoate (FACOAL161)
   ATP + Coenzyme A + Hexadecenoate (n-C16:1) -> AMP + Hexadecenoyl-CoA (n-C16:1CoA) + Diphosphate  (cytosol)
   Genes: WP_083508458.1

3. Fatty acid  CoA ligase  octadecenoate (FACOAL181)
   ATP + Coenzyme A + Octadecenoate (n-C18:1) -> AMP + Octadecenoyl-CoA (n-C18:1CoA) + Diphosphate  (cytosol)
   Genes: WP_083508458.1